Generated by homology with MetaCyc database (JunGeng/Microbiota-D3): dTDP-D-desosamine biosynthesis
Organism: Roseburia inulinivorans DSM 16841
3 reactions and 3 genes.

1. glucose-1-phosphate thymidylyltransferase;dTDP-glucose pyrophosphorylase (DTDPGLUCOSEPP-RXN), EC 2.7.7.24
   alpha-D-glucopyranose 1-phosphate + H+ + dTTP -> dTDP-alpha-D-glucose + diphosphate  (system)
   Genes: rfbA [WP_007886992.1]

2. dTDP-glucose 4,6-dehydratase;dTDP-D-glucose 4,6-dehydratase;dTDP-glucose-4,6-dehydratase (DTDPGLUCDEHYDRAT-RXN), EC 4.2.1.46
   dTDP-alpha-D-glucose -> dTDP-4-dehydro-6-deoxy-alpha-D-glucopyranose + H2O  (system)
   Genes: rfbB [WP_007886996.1]

3. dTDP-4-amino-4,6-dideoxy-D-glucose transaminase (2.6.1.33-RXN), EC 2.6.1.33
   2-oxoglutarate + dTDP-viosamine <-> dTDP-4-dehydro-6-deoxy-alpha-D-glucopyranose + L-glutamate  (system)
   Genes: LK408_RS06295 [WP_007882700.1]

Genes: rfbA, rfbB, LK408_RS06295